Cardiolipin Biosynthesis CL(12:0/16:0/i-17:0/a-21:0) (SMP0190809)

Organism: Homo sapiens
Category: Metabolite Pathway / Metabolic

Description
Cardiolipin (CL) is an important component of the inner mitochondrial membrane where it constitutes about 20% of the total lipid composition. It is essential for the optimal function of numerous enzymes that are involved in mitochondrial energy metabolism (Wikipedia). Cardiolipin biosynthesis occurs mainly in the mitochondria, but there also exists an alternative synthesis route for CDP-diacylglycerol that takes place in the endoplasmic reticulum. This second route may supplement this pathway. All membrane-localized enzymes are coloured dark green in the image. First, dihydroxyacetone phosphate (or glycerone phosphate) from glycolysis is used by the cytosolic enzyme glycerol-3-phosphate dehydrogenase [NAD(+)] to synthesize sn-glycerol 3-phosphate. Second, the mitochondrial outer membrane enzyme glycerol-3-phosphate acyltransferase esterifies an acyl-group to the sn-1 position of sn-glycerol 3-phosphate to form 1-acyl-sn-glycerol 3-phosphate (lysophosphatidic acid or LPA). Third, the enzyme 1-acyl-sn-glycerol-3-phosphate acyltransferase converts LPA into phosphatidic acid (PA or 1,2-diacyl-sn-glycerol 3-phosphate) by esterifying an acyl-group to the sn-2 position of the glycerol backbone. PA is then transferred to the inner mitochondrial membrane to continue cardiolipin synthesis. Fourth, magnesium-dependent phosphatidate cytidylyltransferase catalyzes the conversion of PA into CDP-diacylglycerol. Fifth, CDP-diacylglycerol--glycerol-3-phosphate 3-phosphatidyltransferase synthesizes phosphatidylglycerophosphate (PGP). Sixth, phosphatidylglycerophosphatase and protein-tyrosine phosphatase dephosphorylates PGP to form phosphatidylglycerol (PG). Last, cardiolipin synthase catalyzes the synthesis of cardiolipin by transferring a phosphatidyl group from a second CDP-diacylglycerol to PG. It requires a divalent metal cation cofactor.

Proteins
Glycerol-3-phosphate dehydrogenase [NAD(+)], cytoplasmic (GPD1, P21695); 1-Acyl-sn-glycerol-3-phosphate acyltransferase epsilon (AGPAT5, Q9NUQ2); Phosphatidate cytidylyltransferase 2 (CDS2, O95674); CDP-diacylglycerol--glycerol-3-phosphate 3-phosphatidyltransferase, mitochondrial (PGS1, Q32NB8); Phosphatidylglycerophosphatase and protein-tyrosine phosphatase 1 (PTPMT1, Q8WUK0); Cardiolipin synthase (CRLS1, Q9UJA2); Glycerol-3-phosphate acyltransferase

Genes in the diagram
GPAM

Metabolites
CDP-DG(12:0/16:0); CDP-DG(i-17:0/a-21:0); Coenzyme A; Cytidine monophosphate; Cytidine triphosphate; Dihydroxyacetone phosphate; Glycerol 3-phosphate; Hydrogen Ion; Lauroyl-CoA; LysoPA(12:0/0:0); NAD; NADH; PA(12:0/16:0); PG(16:0/16:0); PGP(12:0/16:0); Phosphate; Pyrophosphate; Water

Reactions among these elements
1. Dihydroxyacetone phosphate + NADH => Glycerol 3-phosphate + NAD; catalyst: Glycerol-3-phosphate dehydrogenase [NAD(+)], cytoplasmic (GPD1)
2. Lauroyl-CoA + Glycerol 3-phosphate => Coenzyme A + LysoPA(12:0/0:0); catalyst: Glycerol-3-phosphate acyltransferase (GPAM), glycerol-3-phosphate acyltransferase

References
PMID 16678169, PMID 21173190, PMID 22409430, PMID 16460752, PMID 24549054, PMID 7772607, PMID 14702039, PMID 17974005